A KEGG organism pathway
Organism: Wolbachia endosymbiont of Aedes aegypti (Prokaryotes > Bacteria > Alphaproteobacteria > Wolbachia)
Genes are placed on KEGG's reference pathway by orthology. The organism may not use every step.

[Genes]
* L0Z57_03500: cysteine desulfurase [K04487; EC 2.8.1.7]
* L0Z57_04940: IscS subfamily cysteine desulfurase [K04487; EC 2.8.1.7]
* mnmA (L0Z57_06260): tRNA 2-thiouridine(34) synthase MnmA [K00566; EC 2.8.1.13]

Name of this pathway: Sulfur relay system - Wolbachia endosymbiont of Aedes aegypti
KEGG pathway weg04122
Class: Genetic Information Processing > Folding, sorting and degradation
